GCA_030284685.1 (dienerlab/2026_strain_course): (5Z)-dodecenoate biosynthesis I
Organism: an organism or community that the file does not name
44 reactions and 6 genes.

1. Dodecanoyl-[acyl-carrier protein]:malonyl-CoA C-acyltransferase(decarboxylating, oxoacyl- and enoyl-reducing) (rxn05324_c0), EC 1.3.1.9
   H+ + NADH + (2E)-Dodecenoyl-[acp] => NAD + Dodecanoyl-ACP  (cytosol)
   Genes: JASUZV010000005_1_31 or JASUZV010000016_1_13
   KEGG R04724; MetaNetX MNXR109080

2. dodecanoyl-[acyl-carrier-protein]:malonyl-[acyl-carrier-protein] C-acyltransferase (decarboxylating) (rxn05345_c0), EC 2.3.1.180
   H+ + Dodecanoyl-ACP + Malonyl-acyl-carrierprotein- => CO2 + 3-oxotetradecanoyl-acp + ACP  (cytosol)
   Genes: JASUZV010000005_1_31 or JASUZV010000016_1_11 or JASUZV010000016_1_15 or JASUZV010000016_1_16
   KEGG R04726; MetaNetX MNXR109082

3. (3R)-3-Hydroxybutanoyl-[acyl-carrier-protein] hydro-lyase (rxn05329_c0), EC 4.2.1.59
   (R)-3-Hydroxybutanoyl-[acyl-carrier protein] => H2O + But-2-enoyl-[acyl-carrier protein]  (cytosol)
   Genes: JASUZV010000016_1_18
   KEGG R04428; MetaNetX MNXR94886

4. Butyryl-[acyl-carrier protein]:malonyl-CoA C-acyltransferase(decarboxylating, oxoacyl- and enoyl-reducing) (rxn05322_c0), EC 1.3.1.9
   H+ + NADH + But-2-enoyl-[acyl-carrier protein] => NAD + Butyryl-ACP  (cytosol)
   Genes: JASUZV010000005_1_31 or JASUZV010000016_1_13
   KEGG R04429; MetaNetX MNXR108883

5. butyryl-[acyl-carrier protein]:malonyl-[acyl-carrier-protein] C-acyltransferase (decarboxylating) (rxn05346_c0), EC 2.3.1.180
   H+ + Butyryl-ACP + Malonyl-acyl-carrierprotein- => CO2 + 3-Oxohexanoyl-[acp] + ACP  (cytosol)
   Genes: JASUZV010000005_1_31 or JASUZV010000016_1_11 or JASUZV010000016_1_15 or JASUZV010000016_1_16
   KEGG R04952; MetaNetX MNXR109245

6. 3-hydroxyacyl-[acyl-carrier-protein] dehydratase (n-C4:0) (rxn07981_c0), EC 4.2.1.59
   (R)-3-Hydroxyacyl-[acyl-carrier protein] <=> H2O + But-2-enoyl-[acyl-carrier protein]  (cytosol)
   Genes: JASUZV010000016_1_18

7. (3R)-3-Hydroxybutanoyl-[acyl-carrier-protein] hydro-lyase (rxn05330_c0), EC 4.2.1.59
   D-3-Hydroxyhexanoyl-[acp] <=> H2O + (2E)-Hexenoyl-[acp]  (cytosol)
   Genes: JASUZV010000005_1_31 or JASUZV010000016_1_15 or JASUZV010000016_1_18
   KEGG R04954; MetaNetX MNXR94887

8. Hexanoyl-[acyl-carrier protein]:malonyl-CoA C-acyltransferase(decarboxylating, oxoacyl- and enoyl-reducing) (rxn05326_c0), EC 1.3.1.9
   H+ + NADH + (2E)-Hexenoyl-[acp] => NAD + Hexanoyl-ACP  (cytosol)
   Genes: JASUZV010000005_1_31 or JASUZV010000016_1_13
   KEGG R04955; MetaNetX MNXR109246

9. hexanoyl-[acyl-carrier protein]:malonyl-[acyl-carrier-protein] C-acyltransferase (decarboxylating) (rxn05350_c0), EC 2.3.1.180
   H+ + Hexanoyl-ACP + Malonyl-acyl-carrierprotein- => CO2 + 3-oxooctanoyl-acp + ACP  (cytosol)
   Genes: JASUZV010000005_1_31 or JASUZV010000016_1_11 or JASUZV010000016_1_15 or JASUZV010000016_1_16
   KEGG R04957; MetaNetX MNXR109248

10. (3R)-3-Hydroxypalmitoyl-[acyl-carrier-protein] hydro-lyase (rxn05332_c0), EC 4.2.1.59
   R-3-hydroxypalmitoyl-acyl-carrierprotein- <=> H2O + (2E)-Hexadecenoyl-[acp]  (cytosol)
   Genes: JASUZV010000005_1_31 or JASUZV010000016_1_15 or JASUZV010000016_1_18
   KEGG R04544; MetaNetX MNXR94881

11. Hexadecanoyl-[acyl-carrier protein]:malonyl-CoA C-acyltransferase(decarboxylating, oxoacyl- and enoyl-reducing) (rxn05328_c0), EC 1.3.1.9
   H+ + NADH + (2E)-Hexadecenoyl-[acp] => NAD + hexadecanoyl-acp  (cytosol)
   Genes: JASUZV010000005_1_31 or JASUZV010000016_1_13
   KEGG R04969; MetaNetX MNXR109258

12. trans hexadecenoyl-[acp] reductase (rxn08392_c0), EC 1.3.1.9
   H+ + NADH + (2E)-Hexadecenoyl-[acp] => NAD + Palmitoyl-ACP  (cytosol)
   Genes: JASUZV010000016_1_13

13. 3-oxoacyl-[acyl-carrier-protein] synthase (n-C18:0) (rxn08001_c0), EC 2.3.1.179, 2.3.1.41
   H+ + Malonyl-acyl-carrierprotein- + Palmitoyl-ACP => CO2 + ACP + 3-Oxooctadecanoyl-[acyl-carrier protein]  (cytosol)
   Genes: JASUZV010000016_1_16

14. (3R)-3-Hydroxybutanoyl-[acyl-carrier-protein] hydro-lyase (rxn05333_c0), EC 4.2.1.59
   (R)-3-Hydroxydecanoyl-[acyl-carrier protein] <=> H2O + (2E)-Decenoyl-[acp]  (cytosol)
   Genes: JASUZV010000005_1_31 or JASUZV010000016_1_15 or JASUZV010000016_1_18
   KEGG R04535; MetaNetX MNXR94876

15. Decanoyl-[acyl-carrier protein]:malonyl-CoA C-acyltransferase(decarboxylating, oxoacyl- and enoyl-reducing) (rxn05327_c0), EC 1.3.1.9
   H+ + NADH + (2E)-Decenoyl-[acp] => NAD + Decanoyl-ACP  (cytosol)
   Genes: JASUZV010000005_1_31 or JASUZV010000016_1_13
   KEGG R04961; MetaNetX MNXR109252

16. Decanoyl-[acyl-carrier protein]:malonyl-[acyl-carrier-protein] C-acyltransferase (decarboxylating) (rxn05348_c0), EC 2.3.1.180
   H+ + Decanoyl-ACP + Malonyl-acyl-carrierprotein- => CO2 + 3-oxododecanoyl-acp + ACP  (cytosol)
   Genes: JASUZV010000005_1_31 or JASUZV010000016_1_11 or JASUZV010000016_1_15 or JASUZV010000016_1_16
   KEGG R04963; MetaNetX MNXR109254

17. (3R)-3-Hydroxybutanoyl-[acyl-carrier-protein] hydro-lyase (rxn05334_c0), EC 4.2.1.59
   (R)-3-Hydroxyoctanoyl-[acyl-carrier protein] => H2O + (2E)-Octenoyl-[acp]  (cytosol)
   Genes: JASUZV010000005_1_31 or JASUZV010000016_1_15 or JASUZV010000016_1_18
   KEGG R04537; MetaNetX MNXR94888

18. Octanoyl-[acyl-carrier protein]:malonyl-CoA C-acyltransferase(decarboxylating, oxoacyl- and enoyl-reducing) (rxn05325_c0), EC 1.3.1.9
   H+ + NADH + (2E)-Octenoyl-[acp] => NAD + Octanoyl-ACP  (cytosol)
   Genes: JASUZV010000005_1_31 or JASUZV010000016_1_13
   KEGG R04958; MetaNetX MNXR109249

19. Octanoyl-[acyl-carrier protein]:malonyl-[acyl-carrier-protein] C-acyltransferase (decarboxylating) (rxn05343_c0), EC 2.3.1.180
   H+ + Octanoyl-ACP + Malonyl-acyl-carrierprotein- => CO2 + 3-oxodecanoyl-acp + ACP  (cytosol)
   Genes: JASUZV010000005_1_31 or JASUZV010000016_1_11 or JASUZV010000016_1_15 or JASUZV010000016_1_16
   KEGG R04960; MetaNetX MNXR109251

20. (3R)-3-Hydroxypalmitoyl-[acyl-carrier-protein] hydro-lyase (rxn05335_c0), EC 4.2.1.59
   HMA <=> H2O + (2E)-Tetradecenoyl-[acp]  (cytosol)
   Genes: JASUZV010000005_1_31 or JASUZV010000016_1_15 or JASUZV010000016_1_18
   KEGG R04568; MetaNetX MNXR94879

21. Tetradecanoyl-[acyl-carrier protein]:malonyl-CoA C-acyltransferase(decarboxylating, oxoacyl- and enoyl-reducing) (rxn05323_c0), EC 1.3.1.9
   H+ + NADH + (2E)-Tetradecenoyl-[acp] => NAD + Myristoyl-ACP  (cytosol)
   Genes: JASUZV010000005_1_31 or JASUZV010000016_1_13
   KEGG R04966; MetaNetX MNXR109255

22. Tetradecanoyl-[acyl-carrier protein]:malonyl-[acyl-carrier-protein] C-acyltransferase (decarboxylating) (rxn05344_c0), EC 2.3.1.180
   H+ + Myristoyl-ACP + Malonyl-acyl-carrierprotein- => CO2 + 3-oxohexadecanoyl-acp + ACP  (cytosol)
   Genes: JASUZV010000005_1_31 or JASUZV010000016_1_11 or JASUZV010000016_1_15 or JASUZV010000016_1_16
   KEGG R04968; MetaNetX MNXR109257

23. Acyl-[acyl-carrier-protein]:malonyl-[acyl-carrier-protein] C-acyltransferase (decarboxylating) (rxn05347_c0), EC 2.3.1.180
   H+ + Malonyl-acyl-carrierprotein- + Acetyl-ACP => CO2 + Acetoacetyl-ACP + ACP  (cytosol)
   Genes: JASUZV010000005_1_31 or JASUZV010000016_1_11 or JASUZV010000016_1_15 or JASUZV010000016_1_16
   KEGG R04355; MetaNetX MNXR100912

24. acyl-[acyl-carrier-protein]:NAD+ oxidoreductase (rxn05994_c0), EC 1.3.1.9
   H+ + NADH + trans-2,3-Dehydroacyl-[acyl-carrier protein] => NAD + Acyl-[acyl-carrier protein]  (cytosol)
   Genes: JASUZV010000016_1_13
   KEGG R01403; MetaNetX MNXR106970

25. (3R)-3-Hydroxypalmitoyl-[acyl-carrier protein] hydro-lyase (rxn06698_c0), EC 4.2.1.59
   R-3-hydroxypalmitoyl-acyl-carrierprotein- <=> H2O + 2-Hexadecenoyl-[acyl-carrier protein]  (cytosol)
   Genes: JASUZV010000016_1_18

26. rxn07579 (rxn07579_c0), EC 1.3.1.9
   H+ + NADH + (2E)-Octadecenoyl-[acp] => NAD + Stearoyl-[acyl-carrier protein]  (cytosol)
   Genes: JASUZV010000016_1_13
   KEGG R07765; MetaNetX MNXR111353

27. 3-hydroxyacyl-[acyl-carrier-protein] dehydratase (n-C12:1) (rxn07976_c0), EC 4.2.1.59
   (R)-3-hydroxy-cis-dodec-5-enoyl-[acyl-carrier protein] => H2O + trans-3-cis-5-dodecenoyl-[acyl-carrier protein]  (cytosol)
   Genes: JASUZV010000016_1_18

28. enoyl-[acyl-carrier-protein] reductase (NADH) (n-C12:1) (rxn08386_c0), EC 1.3.1.9
   H+ + NADH + trans-3-cis-5-dodecenoyl-[acyl-carrier protein] <=> NAD + cis-dodec-5-enoyl-[acyl-carrier protein]  (cytosol)
   Genes: JASUZV010000016_1_13

29. 3-oxoacyl-[acyl-carrier-protein] synthase (n-C14:1) (rxn07998_c0), EC 2.3.1.179, 2.3.1.41
   H+ + Malonyl-acyl-carrierprotein- + cis-dodec-5-enoyl-[acyl-carrier protein] => CO2 + ACP + 3-oxo-cis-myristol-7-eoyl-[acyl-carrier protein]  (cytosol)
   Genes: JASUZV010000016_1_16

30. 3-hydroxyacyl-[acyl-carrier-protein] dehydratase (n-C14:1) (rxn07977_c0), EC 4.2.1.59
   (R)-3-hydroxy-cis-myristol-7-eoyl-[acyl-carrier protein] => H2O + trans-3-cis-7-myristoleoyl-[acyl-carrier protein]  (cytosol)
   Genes: JASUZV010000016_1_18

31. enoyl-[acyl-carrier-protein] reductase (NADH) (n-C14:1) (rxn08390_c0), EC 1.3.1.9
   H+ + NADH + trans-3-cis-7-myristoleoyl-[acyl-carrier protein] <=> NAD + Tetradecenoyl-ACP  (cytosol)
   Genes: JASUZV010000016_1_13

32. 3-oxoacyl-[acyl-carrier-protein] synthase (n-C16:1) (rxn08000_c0), EC 2.3.1.179, 2.3.1.41
   H+ + Malonyl-acyl-carrierprotein- + Tetradecenoyl-ACP => CO2 + ACP + 3-oxo-cis-palm-9-eoyl-[acyl-carrier protein]  (cytosol)
   Genes: JASUZV010000016_1_16

33. 3-hydroxyacyl-[acyl-carrier-protein] dehydratase (n-C16:1) (rxn07978_c0), EC 4.2.1.59
   (R)-3-hydroxy-cis-palm-9-eoyl-[acyl-carrier protein] => H2O + trans-3-cis-9-palmitoleoyl-[acyl-carrier protein]  (cytosol)
   Genes: JASUZV010000016_1_18

34. enoyl-[acyl-carrier-protein] reductase (NADH) (n-C16:1) (rxn08394_c0), EC 1.3.1.9
   H+ + NADH + trans-3-cis-9-palmitoleoyl-[acyl-carrier protein] <=> NAD + Hexadecenoyl-ACP  (cytosol)
   Genes: JASUZV010000016_1_13

35. 3-oxoacyl-[acyl-carrier-protein] synthase (n-C18:1) (rxn08002_c0), EC 2.3.1.179, 2.3.1.41
   H+ + Malonyl-acyl-carrierprotein- + Hexadecenoyl-ACP => CO2 + ACP + 3-oxo-cis-vacc-11-enoyl-[acyl-carrier protein]  (cytosol)
   Genes: JASUZV010000016_1_16

36. 3-hydroxyacyl-[acyl-carrier-protein] dehydratase (n-C18:0) (rxn07979_c0), EC 4.2.1.59
   R-3-Hydroxyoctadecanoyl-acyl-carrierprotein- => H2O + trans-octadec-2-enoyl-[acyl-carrier protein]  (cytosol)
   Genes: JASUZV010000016_1_18
   KEGG R07764; MetaNetX MNXR94883

37. 3-hydroxyacyl-[acyl-carrier-protein] dehydratase (n-C18:1) (rxn07980_c0), EC 4.2.1.59
   (R)-3-hydroxy-cis-vacc-11-enoyl-[acyl-carrier protein] => H2O + trans-3-cis-11-vacceoyl-[acyl-carrier protein]  (cytosol)
   Genes: JASUZV010000016_1_18

38. enoyl-[acyl-carrier-protein] reductase (NADH) (n-C18:1) (rxn08398_c0), EC 1.3.1.9
   H+ + NADH + trans-3-cis-11-vacceoyl-[acyl-carrier protein] <=> NAD + Octadecenoyl-ACP  (cytosol)
   Genes: JASUZV010000016_1_13

39. 3-oxoacyl-[acyl-carrier-protein] synthase (n-C12:1) (rxn07997_c0), EC 2.3.1.179, 2.3.1.41
   H+ + Malonyl-acyl-carrierprotein- + cis-dec-3-enoyl-[acyl-carrier protein] => CO2 + ACP + 3-oxo-cis-dodec-5-enoyl-[acyl-carrier protein]  (cytosol)
   Genes: JASUZV010000016_1_16

40. b-ketoacyl synthetase (Iso-C14:0) (rxn13667_c0), EC 2.3.1.179, 2.3.1.41
   12 H+ + 8 NADPH + 4 Malonyl-acyl-carrierprotein- + Iso-C6:0 ACP => 4 H2O + 4 CO2 + 8 NADP + 4 ACP + Iso-C14:0 ACP  (cytosol)
   Genes: JASUZV010000016_1_16

41. b-ketoacyl synthetase (Iso-C15:0) (rxn13668_c0), EC 2.3.1.179, 2.3.1.41
   12 H+ + 8 NADPH + 4 Malonyl-acyl-carrierprotein- + Iso-C7:0 ACP => 4 H2O + 4 CO2 + 8 NADP + 4 ACP + iso-C15:0 ACP  (cytosol)
   Genes: JASUZV010000016_1_16

42. b-ketoacyl synthetase (C15:0) (rxn13669_c0), EC 2.3.1.179, 2.3.1.41
   15 H+ + 10 NADPH + 5 Malonyl-acyl-carrierprotein- + Fatty Acid (n-C5:0 ACP) => 5 H2O + 5 CO2 + 10 NADP + 5 ACP + pentadecanoyl-ACP (n-C15:0ACP)  (cytosol)
   Genes: JASUZV010000016_1_16

43. b-ketoacyl synthetase (Iso-C16:0) (rxn13671_c0), EC 2.3.1.179, 2.3.1.41
   15 H+ + 10 NADPH + 5 Malonyl-acyl-carrierprotein- + Iso-C6:0 ACP => 5 H2O + 5 CO2 + 10 NADP + 5 ACP + Iso-C16:0 ACP  (cytosol)
   Genes: JASUZV010000016_1_16

44. b-ketoacyl synthetase (C17:0) (rxn13673_c0), EC 2.3.1.179, 2.3.1.41
   18 H+ + 12 NADPH + 6 Malonyl-acyl-carrierprotein- + Fatty Acid (n-C5:0 ACP) => 6 H2O + 6 CO2 + 12 NADP + 6 ACP + heptadecanoyl-ACP (n-C17:0ACP)  (cytosol)
   Genes: JASUZV010000016_1_16